Pentose and glucuronate interconversions in an organism or community that the file does not name
Subsystem of Aliivibrio_sp_A31_bc75_testmultiplegenomes (TheMEMOLab/SalmonMicrobialGenomeAtlas_SMGA), a genome-scale metabolic model of an organism or community that the file does not name. It holds 10 reactions and 10 genes.

- D-ribulose 5-phosphate(2-) <=> D-Arabinose 5-phosphate in the cytosol. arabinose-5-phosphate isomerase (EC 5.3.1.13), encoded by Aliivibrio_sp._A31_bc75__testmultiplegenomes.RAST.CDS.2285.
- 2-Deoxy-D-gluconate + NAD+ <=> 3-Dehydro-2-deoxy-D-gluconate + H+ + NADH in the cytosol. 2-deoxy-D-gluconate 3-dehydrogenase, encoded by Aliivibrio_sp._A31_bc75__testmultiplegenomes.RAST.CDS.2853.
- D-glucuronate <=> D-Fructuronate in the cytosol. glucuronate isomerase (D-glucuronate) (EC 5.3.1.12), encoded by Aliivibrio_sp._A31_bc75__testmultiplegenomes.RAST.CDS.3017.
- D-Mannonate + NAD+ <=> D-Fructuronate + H+ + NADH in the cytosol. Mannonate oxidoreductase (EC 1.1.1.57), encoded by Aliivibrio_sp._A31_bc75__testmultiplegenomes.RAST.CDS.3016.
- D-Galacturonate <=> D-Tagaturonate in the cytosol. glucuronate isomerase (D-galacturonate) (EC 5.3.1.12), encoded by Aliivibrio_sp._A31_bc75__testmultiplegenomes.RAST.CDS.3017.
- D-Mannonate => 2-Dehydro-3-deoxy-D-gluconate + H2O in the cytosol. D-mannonate hydrolyase (EC 4.2.1.8), encoded by Aliivibrio_sp._A31_bc75__testmultiplegenomes.RAST.CDS.3015.
- 2-Dehydro-3-deoxy-D-gluconate + ATP => 2-Dehydro-3-deoxy-D-gluconate 6-phosphate + ADP + H+ in the cytosol. 2-dehydro-3-deoxygluconokinase (EC 2.7.1.178, 2.7.1.45), encoded by Aliivibrio_sp._A31_bc75__testmultiplegenomes.RAST.CDS.3018 or Aliivibrio_sp._A31_bc75__testmultiplegenomes.RAST.CDS.2849.
- 2-Dehydro-3-deoxy-D-gluconate + NAD+ <=> 2,5-Diketo-3-deoxy-D-gluconate + H+ + NADH in the cytosol. 2-deoxy-D-gluconate 3-dehydrogenase, encoded by Aliivibrio_sp._A31_bc75__testmultiplegenomes.RAST.CDS.2853.
- ATP + D-ribulose 5-phosphate(2-) <=> ADP + H+ + D-Ribulose 1,5-bisphosphate in the cytosol. ATP:D-ribulose-5-phosphate 1-phosphotransferase, encoded by Aliivibrio_sp._A31_bc75__testmultiplegenomes.RAST.CDS.1681.
- H2O + 2 NAD+ + UDPglucose <=> 3 H+ + 2 NADH + UDP-D-glucuronate in the cytosol. UDPglucoseNAD+ oxidoreductase, encoded by Aliivibrio_sp._A31_bc75__testmultiplegenomes.RAST.CDS.1699 or Aliivibrio_sp._A31_bc75__testmultiplegenomes.RAST.CDS.1718.